# Biosynthesis of cofactors - Cupriavidus sp. KK10 (part 1 of 2)
KEGG pathway cuk01240
Organism: Cupriavidus sp. KK10 (Prokaryotes > Bacteria > Betaproteobacteria > Cupriavidus)
Genes are placed on KEGG's reference pathway by orthology. The organism may not use every step.
Class: Pathway map

Heme biosynthesis, plants and bacteria, glutamate => heme (module M00121, complete in this genome):
1. L-Glutamate => L-Glutamyl-tRNA(Glu). tRNA(Glu) + L-Glutamate + ATP <=> L-Glutamyl-tRNA(Glu) + Diphosphate + AMP (R05578, EC 6.1.1.17). Catalysed by glutamyl-tRNA synthetase: KB879_23945.
2. L-Glutamyl-tRNA(Glu) => (S)-4-Amino-5-oxopentanoate. L-Glutamyl-tRNA(Glu) + NADPH + H+ <=> (S)-4-Amino-5-oxopentanoate + tRNA(Glu) + NADP+ (R04109, EC 1.2.1.70). Catalysed by glutamyl-tRNA reductase: KB879_29005.
3. (S)-4-Amino-5-oxopentanoate => 5-Aminolevulinate. 5-Aminolevulinate <=> (S)-4-Amino-5-oxopentanoate (R02272, EC 5.4.3.8). Catalysed by glutamate-1-semialdehyde 2,1-aminomutase: hemL (KB879_03925).
4. 5-Aminolevulinate => Porphobilinogen. 2 5-Aminolevulinate <=> Porphobilinogen + 2 H2O (R00036, EC 4.2.1.24). Catalysed by porphobilinogen synthase: hemB (KB879_29580).
5. Porphobilinogen => Hydroxymethylbilane. 4 Porphobilinogen + H2O <=> Hydroxymethylbilane + 4 Ammonia (R00084, EC 2.5.1.61). Catalysed by hydroxymethylbilane synthase: hemC (KB879_26805).
6. Hydroxymethylbilane => Uroporphyrinogen III. Hydroxymethylbilane <=> Uroporphyrinogen III + H2O (R03165, EC 4.2.1.75). Catalysed by uroporphyrinogen III methyltransferase / synthase: hemDX (KB879_26800).
7. Uroporphyrinogen III => Coproporphyrinogen III. Uroporphyrinogen III <=> Coproporphyrinogen III + 4 CO2 (R03197, EC 4.1.1.37). Catalysed by uroporphyrinogen decarboxylase: KB879_30525.
8. Coproporphyrinogen III => Protoporphyrinogen IX. Coproporphyrinogen III + Oxygen <=> Protoporphyrinogen IX + 2 CO2 + 2 H2O (R03220, EC 1.3.3.3). Catalysed by coproporphyrinogen III oxidase: hemF (KB879_04510). Alternatively: Coproporphyrinogen III + 2 S-Adenosyl-L-methionine <=> Protoporphyrinogen IX + 2 CO2 + 2 L-Methionine + 2 5'-Deoxyadenosine (R06895, EC 1.3.98.3). Catalysed by oxygen-independent coproporphyrinogen III oxidase: hemN (KB879_30420).
9. Protoporphyrinogen IX => Protoporphyrin. Protoporphyrinogen IX + 3 Acceptor <=> Protoporphyrin + 3 Reduced acceptor (R12605, EC 1.3.99.-). Catalysed by protoporphyrinogen IX oxidase: KB879_28095.
10. Protoporphyrin => Heme. Protoporphyrin + Fe2+ <=> Heme + 2 H+ (R00310, EC 4.98.1.1). Catalysed by protoporphyrin/coproporphyrin ferrochelatase: KB879_05640.

Cobalamin biosynthesis, cobyrinate a,c-diamide => cobalamin (module M00122, complete in this genome):
1. Cob(II)yrinate a,c diamide => Adenosyl cobyrinate a,c diamide. 2 ATP + 2 Cob(II)yrinate a,c diamide + [Reduced NADPH---hemoprotein reductase] <=> 2 Triphosphate + 2 Adenosyl cobyrinate a,c diamide + [Oxidized NADPH---hemoprotein reductase] (R12184, EC 2.5.1.17). Catalysed by cob(I)alamin adenosyltransferase: KB879_27865; cob(I)alamin adenosyltransferase: cobO (KB879_27045).
2. Adenosyl cobyrinate a,c diamide => Adenosyl cobyrinate hexaamide. Adenosyl cobyrinate a,c diamide + 4 L-Glutamine + 4 ATP + 4 H2O <=> Adenosyl cobyrinate hexaamide + 4 L-Glutamate + 4 Orthophosphate + 4 ADP (R05225, EC 6.3.5.10). Catalysed by adenosylcobyric acid synthase: KB879_27005.
3. Adenosyl cobyrinate hexaamide => Adenosyl cobinamide. ATP + Adenosyl cobyrinate hexaamide + (R)-1-Aminopropan-2-ol <=> ADP + Orthophosphate + Adenosyl cobinamide (R07302, EC 6.3.1.10). Catalysed by cobalamin biosynthesis protein CobC: KB879_27020; adenosylcobinamide-phosphate synthase: KB879_25485, KB879_27015.
4. Adenosyl cobinamide => Adenosyl cobinamide phosphate. Adenosyl cobinamide + ATP <=> Adenosyl cobinamide phosphate + ADP (R05221, EC 2.7.1.156). Catalysed by adenosylcobinamide kinase / adenosylcobinamide-phosphate guanylyltransferase: cobU (KB879_27010). Alternatively: Adenosyl cobinamide + GTP <=> Adenosyl cobinamide phosphate + GDP (R06558, EC 2.7.1.156). Catalysed by adenosylcobinamide kinase / adenosylcobinamide-phosphate guanylyltransferase: cobU.
- Alternative to steps 3-4: Adenosyl cobyrinate hexaamide => Adenosyl cobinamide phosphate. Adenosyl cobyrinate hexaamide + D-1-Aminopropan-2-ol O-phosphate + ATP <=> Adenosyl cobinamide phosphate + ADP + Orthophosphate (R06529, EC 6.3.1.10). Catalysed by cobalamin biosynthesis protein CobC: KB879_27020; adenosylcobinamide-phosphate synthase: KB879_25485, KB879_27015.
5. Adenosyl cobinamide phosphate => Adenosine-GDP-cobinamide. Adenosyl cobinamide phosphate + GTP <=> Adenosine-GDP-cobinamide + Diphosphate (R05222, EC 2.7.7.62). Catalysed by adenosylcobinamide kinase / adenosylcobinamide-phosphate guanylyltransferase: cobU.
6. New starting compound: Dimethylbenzimidazole => N1-(5-Phospho-alpha-D-ribosyl)-5,6-dimethylbenzimidazole. Nicotinate D-ribonucleotide + Dimethylbenzimidazole <=> Nicotinate + N1-(5-Phospho-alpha-D-ribosyl)-5,6-dimethylbenzimidazole + H+ (R04148, EC 2.4.2.21). Catalysed by nicotinate-nucleotide--dimethylbenzimidazole phosphoribosyltransferase: cobT (KB879_27040).
7. N1-(5-Phospho-alpha-D-ribosyl)-5,6-dimethylbenzimidazole => alpha-Ribazole. N1-(5-Phospho-alpha-D-ribosyl)-5,6-dimethylbenzimidazole + H2O <=> alpha-Ribazole + Orthophosphate (R04594, EC 3.1.3.73). Catalysed by alpha-ribazole phosphatase: KB879_27030.
8. Adenosine-GDP-cobinamide + alpha-Ribazole => Cobamide coenzyme. Cobamide coenzyme + GMP <=> Adenosine-GDP-cobinamide + alpha-Ribazole (R05223, EC 2.7.8.26). Catalysed by adenosylcobinamide-GDP ribazoletransferase: KB879_27035.

Tetrahydrofolate biosynthesis, GTP => THF (module M00126, complete in this genome):
1. GTP => Formamidopyrimidine nucleoside triphosphate. GTP + H2O <=> Formamidopyrimidine nucleoside triphosphate (R00428, EC 3.5.4.16). Catalysed by GTP cyclohydrolase IA: KB879_14910; GTP cyclohydrolase IB: KB879_25590.
2. Formamidopyrimidine nucleoside triphosphate => 2,5-Diaminopyrimidine nucleoside triphosphate. Formamidopyrimidine nucleoside triphosphate + H2O <=> 2,5-Diaminopyrimidine nucleoside triphosphate + Formate (R05046, EC 3.5.4.16). Catalysed by GTP cyclohydrolase IA: KB879_14910; GTP cyclohydrolase IB: KB879_25590.
3. 2,5-Diaminopyrimidine nucleoside triphosphate <=> 2,5-Diamino-6-(5'-triphosphoryl-3',4'-trihydroxy-2'-oxopentyl)-amino-4-oxopyrimidine (R05048, EC 3.5.4.16). Catalysed by GTP cyclohydrolase IA: KB879_14910; GTP cyclohydrolase IB: KB879_25590.
4. 2,5-Diamino-6-(5'-triphosphoryl-3',4'-trihydroxy-2'-oxopentyl)-amino-4-oxopyrimidine => 7,8-Dihydroneopterin 3'-triphosphate. 7,8-Dihydroneopterin 3'-triphosphate + H2O <=> 2,5-Diamino-6-(5'-triphosphoryl-3',4'-trihydroxy-2'-oxopentyl)-amino-4-oxopyrimidine (R04639, EC 3.5.4.16). Catalysed by GTP cyclohydrolase IA: KB879_14910; GTP cyclohydrolase IB: KB879_25590.
5. 7,8-Dihydroneopterin 3'-triphosphate => Dihydroneopterin phosphate. 7,8-Dihydroneopterin 3'-triphosphate + H2O <=> Dihydroneopterin phosphate + Diphosphate (R04638, EC 3.6.1.67). Catalysed by dihydroneopterin triphosphate diphosphatase: nudB (KB879_02645).
6. Dihydroneopterin phosphate => 7,8-Dihydroneopterin. Reaction R04621. No gene is listed for this step.
- Alternative to steps 5-6: 7,8-Dihydroneopterin 3'-triphosphate => 7,8-Dihydroneopterin. 7,8-Dihydroneopterin 3'-triphosphate + 3 H2O <=> 7,8-Dihydroneopterin + 3 Orthophosphate (R04620, EC 3.1.3.1). Catalysed by alkaline phosphatase: KB879_22885, KB879_22890; alkaline phosphatase D: KB879_08995.
7. 7,8-Dihydroneopterin => 6-(Hydroxymethyl)-7,8-dihydropterin. 7,8-Dihydroneopterin <=> Glycolaldehyde + 6-(Hydroxymethyl)-7,8-dihydropterin (R03504, EC 4.1.2.25). Catalysed by 7,8-dihydroneopterin aldolase/epimerase/oxygenase: KB879_01215, KB879_15065.
8. 6-(Hydroxymethyl)-7,8-dihydropterin => 6-Hydroxymethyl-7,8-dihydropterin diphosphate. ATP + 6-(Hydroxymethyl)-7,8-dihydropterin <=> AMP + 6-Hydroxymethyl-7,8-dihydropterin diphosphate (R03503, EC 2.7.6.3). Catalysed by 2-amino-4-hydroxy-6-hydroxymethyldihydropteridine diphosphokinase: folK (KB879_27825).
9. From the product of step 7: 6-(Hydroxymethyl)-7,8-dihydropterin => Dihydropteroate. 6-(Hydroxymethyl)-7,8-dihydropterin + 4-Aminobenzoate <=> Dihydropteroate + H2O (R03066, EC 2.5.1.15). Catalysed by dihydropteroate synthase: folP (KB879_24130).
10. From the product of step 8: 6-Hydroxymethyl-7,8-dihydropterin diphosphate => Dihydropteroate. 6-Hydroxymethyl-7,8-dihydropterin diphosphate + 4-Aminobenzoate <=> Diphosphate + Dihydropteroate (R03067, EC 2.5.1.15). Catalysed by dihydropteroate synthase: folP.
11. Dihydropteroate => Dihydrofolate. ATP + Dihydropteroate + L-Glutamate <=> ADP + Orthophosphate + Dihydrofolate (R02237, EC 6.3.2.12, 6.3.2.17). Catalysed by dihydrofolate synthase / folylpolyglutamate synthase: folC (KB879_24960).
12. Dihydrofolate <=> Tetrahydrofolate. Tetrahydrofolate + NAD+ <=> Dihydrofolate + NADH + H+ (R00936, EC 1.5.1.3). Catalysed by dihydrofolate reductase: KB879_25440. Alternatively: Tetrahydrofolate + NADP+ <=> Dihydrofolate + NADPH + H+ (R00939, EC 1.5.1.3). Catalysed by dihydrofolate reductase: KB879_25440.

Ubiquinone biosynthesis, O2-independent, prokaryotes, chorismate (+ polyprenyl-PP) => ubiquinol (module M00989, complete in this genome):
1. Chorismate <=> 4-Hydroxybenzoate. 4-Hydroxybenzoate + Pyruvate <=> Chorismate (R01302, EC 4.1.3.40). Catalysed by chorismate lyase: KB879_28240.
2. 4-Hydroxybenzoate + all-trans-Polyprenyl diphosphate => 4-Hydroxy-3-polyprenylbenzoate. all-trans-Polyprenyl diphosphate + 4-Hydroxybenzoate <=> 4-Hydroxy-3-polyprenylbenzoate + Diphosphate (R05000, EC 2.5.1.39). Catalysed by 4-hydroxybenzoate polyprenyltransferase: ubiA (KB879_27950).
3. 4-Hydroxy-3-polyprenylbenzoate => 2-Polyprenylphenol. 2-Polyprenylphenol + CO2 <=> 4-Hydroxy-3-polyprenylbenzoate (R04985, EC 4.1.1.98). Catalysed by 4-hydroxy-3-polyprenylbenzoate decarboxylase: ubiD (KB879_26225); flavin prenyltransferase: KB879_29030.
4. 2-Polyprenylphenol => 2-Polyprenyl-6-hydroxyphenol. 2-Polyprenylphenol + Prephenate + Acceptor <=> 2-Polyprenyl-6-hydroxyphenol + Phenylpyruvate + CO2 + Reduced acceptor (R13439, EC 1.97.1.15). Catalysed by 2-(all-trans-polyprenyl)phenol 6-hydroxylase (prephenate) UbiU: KB879_16850; 2-(all-trans-polyprenyl)phenol 6-hydroxylase (prephenate) UbiV: KB879_16845.
5. 2-Polyprenyl-6-hydroxyphenol => 2-Polyprenyl-6-methoxyphenol. 2-Polyprenyl-6-hydroxyphenol + S-Adenosyl-L-methionine <=> 2-Polyprenyl-6-methoxyphenol + S-Adenosyl-L-homocysteine (R08769, EC 2.1.1.222). Catalysed by 2-polyprenyl-6-hydroxyphenyl methylase / 3-demethylubiquinone-9 3-methyltransferase: ubiG (KB879_04220).
6. 2-Polyprenyl-6-methoxyphenol => 2-Methoxy-6-all-trans-polyprenyl-1,4-benzoquinol. 2-Polyprenyl-6-methoxyphenol + Prephenate + Acceptor <=> 2-Methoxy-6-all-trans-polyprenyl-1,4-benzoquinol + Phenylpyruvate + CO2 + Reduced acceptor (R13440, EC 1.97.1.15). Catalysed by 2-(all-trans-polyprenyl)phenol 6-hydroxylase (prephenate) UbiU: KB879_16850; 2-(all-trans-polyprenyl)phenol 6-hydroxylase (prephenate) UbiV: KB879_16845.
7. 2-Methoxy-6-all-trans-polyprenyl-1,4-benzoquinol => 5-Methoxy-2-methyl-3-(all-trans-polyprenyl)benzene-1,4-diol. S-Adenosyl-L-methionine + 2-Methoxy-6-all-trans-polyprenyl-1,4-benzoquinol <=> S-Adenosyl-L-homocysteine + 5-Methoxy-2-methyl-3-(all-trans-polyprenyl)benzene-1,4-diol (R09737, EC 2.1.1.201). Catalysed by demethylmenaquinone methyltransferase / 2-methoxy-6-polyprenyl-1,4-benzoquinol methylase: ubiE (KB879_02595).
8. 5-Methoxy-2-methyl-3-(all-trans-polyprenyl)benzene-1,4-diol => 3-Demethylubiquinol. 5-Methoxy-2-methyl-3-(all-trans-polyprenyl)benzene-1,4-diol + Prephenate + Acceptor <=> 3-Demethylubiquinol + Phenylpyruvate + CO2 + Reduced acceptor (R13441, EC 1.97.1.15). Catalysed by 2-(all-trans-polyprenyl)phenol 6-hydroxylase (prephenate) UbiU: KB879_16850; 2-(all-trans-polyprenyl)phenol 6-hydroxylase (prephenate) UbiV: KB879_16845.
9. 3-Demethylubiquinol => Ubiquinol. S-Adenosyl-L-methionine + 3-Demethylubiquinol <=> S-Adenosyl-L-homocysteine + Ubiquinol (R12657, EC 2.1.1.64). Catalysed by 2-polyprenyl-6-hydroxyphenyl methylase / 3-demethylubiquinone-9 3-methyltransferase: ubiG.

NAD biosynthesis, aspartate => quinolinate => NAD (module M00115, complete in this genome):
1. L-Aspartate => Iminoaspartate. L-Aspartate + Oxygen <=> Iminoaspartate + Hydrogen peroxide (R00481, EC 1.4.3.16). Catalysed by L-aspartate oxidase: nadB (KB879_27595). Alternatively: L-Aspartate + NAD+ <=> Iminoaspartate + NADH + H+ (R07410, EC 1.4.1.21). Catalysed by aspartate dehydrogenase: KB879_21110. Alternatively: L-Aspartate + NADP+ <=> Iminoaspartate + NADPH + H+ (R07407, EC 1.4.1.21). Catalysed by aspartate dehydrogenase: KB879_21110.
2. Iminoaspartate => Quinolinate. Quinolinate + 2 H2O + Orthophosphate <=> Iminoaspartate + Glycerone phosphate (R04292, EC 2.5.1.72). Catalysed by quinolinate synthase: nadA (KB879_27605).
3. Quinolinate => Nicotinate D-ribonucleotide. Nicotinate D-ribonucleotide + Diphosphate + CO2 <=> Quinolinate + 5-Phospho-alpha-D-ribose 1-diphosphate (R03348, EC 2.4.2.19). Catalysed by nicotinate-nucleotide pyrophosphorylase (carboxylating): KB879_16015, nadC (KB879_20255), KB879_27600.
4. Nicotinate D-ribonucleotide => Deamino-NAD+. ATP + Nicotinate D-ribonucleotide <=> Diphosphate + Deamino-NAD+ (R03005, EC 2.7.7.18). Catalysed by nicotinate-nucleotide adenylyltransferase: KB879_04505.
5. Deamino-NAD+ => NAD+. ATP + Deamino-NAD+ + L-Glutamine + H2O <=> AMP + Diphosphate + NAD+ + L-Glutamate (R00257, EC 6.3.5.1). Catalysed by NAD+ synthase (glutamine-hydrolysing): KB879_04000.

Pyrimidine ribonucleotide biosynthesis, UMP => UDP/UTP,CDP/CTP (module M00052, complete in this genome):
1. UMP <=> UDP. ATP + UMP <=> ADP + UDP (R00158, EC 2.7.4.22). Catalysed by uridylate kinase: KB879_22345.
2. UDP <=> UTP. ATP + UDP <=> ADP + UTP (R00156, EC 2.7.4.6). Catalysed by nucleoside-diphosphate kinase: ndk (KB879_23745).
3. UTP => CTP. ATP + UTP + Ammonia <=> ADP + Orthophosphate + CTP (R00571, EC 6.3.4.2). Catalysed by CTP synthase: KB879_05920. Alternatively: ATP + UTP + L-Glutamine + H2O <=> ADP + Orthophosphate + CTP + L-Glutamate (R00573, EC 6.3.4.2). Catalysed by CTP synthase: KB879_05920.
4. CTP <=> CDP. ATP + CDP <=> ADP + CTP (R00570, EC 2.7.4.6). Catalysed by nucleoside-diphosphate kinase: ndk.

Pantothenate biosynthesis, valine/L-aspartate => pantothenate (module M00119, complete in this genome):
1. L-Valine <=> 3-Methyl-2-oxobutanoic acid. L-Valine + 2-Oxoglutarate <=> 3-Methyl-2-oxobutanoic acid + L-Glutamate (R01214, EC 2.6.1.42). Catalysed by branched-chain amino acid aminotransferase: KB879_03210, KB879_19750.
2. 3-Methyl-2-oxobutanoic acid => 2-Dehydropantoate. 5,10-Methylenetetrahydrofolate + 3-Methyl-2-oxobutanoic acid + H2O <=> Tetrahydrofolate + 2-Dehydropantoate (R01226, EC 2.1.2.11). Catalysed by 3-methyl-2-oxobutanoate hydroxymethyltransferase: panB (KB879_27835).
3. 2-Dehydropantoate => (R)-Pantoate. (R)-Pantoate + NADP+ <=> 2-Dehydropantoate + NADPH + H+ (R02472, EC 1.1.1.169). Catalysed by 2-dehydropantoate 2-reductase: KB879_13640, KB879_13815, KB879_32515.
4. New starting compound: L-Aspartate => beta-Alanine. L-Aspartate <=> beta-Alanine + CO2 (R00489, EC 4.1.1.11). Catalysed by aspartate 1-decarboxylase: KB879_28065.
5. (R)-Pantoate + beta-Alanine => Pantothenate. ATP + (R)-Pantoate + beta-Alanine <=> AMP + Diphosphate + Pantothenate (R02473, EC 6.3.2.1). Catalysed by pantoate--beta-alanine ligase: panC (KB879_26995).

Coenzyme A biosynthesis, pantothenate => CoA (module M00120, complete in this genome):
1. Pantothenate => D-4'-Phosphopantothenate. ATP + Pantothenate <=> ADP + D-4'-Phosphopantothenate (R03018, EC 2.7.1.33). Catalysed by type III pantothenate kinase: KB879_00565.
2. D-4'-Phosphopantothenate => (R)-4'-Phosphopantothenoyl-L-cysteine. CTP + D-4'-Phosphopantothenate + L-Cysteine <=> CMP + Diphosphate + (R)-4'-Phosphopantothenoyl-L-cysteine (R04231, EC 6.3.2.5). Catalysed by phosphopantothenoylcysteine decarboxylase / phosphopantothenate---cysteine ligase: coaBC (KB879_27655).
3. (R)-4'-Phosphopantothenoyl-L-cysteine => Pantetheine 4'-phosphate. (R)-4'-Phosphopantothenoyl-L-cysteine <=> Pantetheine 4'-phosphate + CO2 (R03269, EC 4.1.1.36). Catalysed by phosphopantothenoylcysteine decarboxylase / phosphopantothenate---cysteine ligase: coaBC.
4. Pantetheine 4'-phosphate => Dephospho-CoA. ATP + Pantetheine 4'-phosphate <=> Diphosphate + Dephospho-CoA (R03035, EC 2.7.7.3). Catalysed by pantetheine-phosphate adenylyltransferase: coaD (KB879_02210).
5. Dephospho-CoA => CoA. ATP + Dephospho-CoA <=> ADP + CoA (R00130, EC 2.7.1.24). Catalysed by dephospho-CoA kinase: coaE (KB879_28600).

Biotin biosynthesis, pimeloyl-ACP/CoA => biotin (module M00123, complete in this genome):
1. Pimeloyl-[acyl-carrier protein] => 8-Amino-7-oxononanoate. Pimeloyl-[acyl-carrier protein] + L-Alanine <=> 8-Amino-7-oxononanoate + Acyl-carrier protein + CO2 (R10124, EC 2.3.1.47). Catalysed by 8-amino-7-oxononanoate synthase: bioF (KB879_00790), KB879_13280.
2. New starting compound: Pimeloyl-CoA => 8-Amino-7-oxononanoate. Pimeloyl-CoA + L-Alanine <=> 8-Amino-7-oxononanoate + CoA + CO2 (R03210, EC 2.3.1.47). Catalysed by 8-amino-7-oxononanoate synthase: bioF, KB879_13280.
3. 8-Amino-7-oxononanoate => 7,8-Diaminononanoate. S-Adenosyl-L-methionine + 8-Amino-7-oxononanoate <=> S-Adenosyl-4-methylthio-2-oxobutanoate + 7,8-Diaminononanoate (R03231, EC 2.6.1.62). Catalysed by adenosylmethionine---8-amino-7-oxononanoate aminotransferase: KB879_00785.
4. 7,8-Diaminononanoate => Dethiobiotin. ATP + 7,8-Diaminononanoate + CO2 <=> ADP + Orthophosphate + Dethiobiotin (R03182, EC 6.3.3.3). Catalysed by dethiobiotin synthetase: bioD (KB879_00795).
5. Dethiobiotin => Biotin. Dethiobiotin + Sulfur donor + 2 S-Adenosyl-L-methionine + 2 e- + 2 H+ <=> Biotin + 2 L-Methionine + 2 5'-Deoxyadenosine (R01078, EC 2.8.1.6). Catalysed by biotin synthase: bioB (KB879_00800).

Molybdenum cofactor biosynthesis, GTP => molybdenum cofactor (module M00880, complete in this genome):
1. GTP => (8S)-3',8-Cyclo-7,8-dihydroguanosine 5'-triphosphate. GTP + S-Adenosyl-L-methionine + Reduced acceptor <=> (8S)-3',8-Cyclo-7,8-dihydroguanosine 5'-triphosphate + 5'-Deoxyadenosine + L-Methionine + Acceptor (R09394, EC 4.1.99.22). Catalysed by GTP 3',8-cyclase: moaA (KB879_12435), moaA (KB879_24815).
2. (8S)-3',8-Cyclo-7,8-dihydroguanosine 5'-triphosphate => Precursor Z. (8S)-3',8-Cyclo-7,8-dihydroguanosine 5'-triphosphate + H2O <=> Precursor Z + Diphosphate (R11372, EC 4.6.1.17). Catalysed by cyclic pyranopterin monophosphate synthase: moaC (KB879_03150).
3. Precursor Z => Molybdopterin. Precursor Z + 2 Thiocarboxy-[sulfur-carrier protein] <=> Molybdopterin + 2 Sulfur-carrier protein (R09395, EC 2.8.1.12). Catalysed by molybdopterin synthase catalytic subunit: KB879_23215.
4. Molybdopterin => Adenylated molybdopterin. ATP + Molybdopterin <=> Diphosphate + Adenylated molybdopterin (R09726, EC 2.7.7.75). Catalysed by molybdopterin adenylyltransferase: mog (KB879_25455).
5. Adenylated molybdopterin => Molybdoenzyme molybdenum cofactor. Adenylated molybdopterin + Molybdate <=> Molybdoenzyme molybdenum cofactor + AMP + H2O (R09735, EC 2.10.1.1). Catalysed by molybdopterin molybdotransferase: KB879_12450, KB879_23225, KB879_24825.

Adenine ribonucleotide biosynthesis, IMP => ADP,ATP (module M00049, complete in this genome):
1. IMP => N6-(1,2-Dicarboxyethyl)-AMP. GTP + IMP + L-Aspartate <=> GDP + Orthophosphate + N6-(1,2-Dicarboxyethyl)-AMP (R01135, EC 6.3.4.4). Catalysed by adenylosuccinate synthase: KB879_23675.
2. N6-(1,2-Dicarboxyethyl)-AMP => AMP. N6-(1,2-Dicarboxyethyl)-AMP <=> Fumarate + AMP (R01083, EC 4.3.2.2). Catalysed by adenylosuccinate lyase: purB (KB879_28040).
3. AMP => ADP. ATP + AMP <=> 2 ADP (R00127, EC 2.7.4.3). Catalysed by adenylate kinase: adk (KB879_03420).
4. ADP => ATP. ATP + NDP <=> ADP + Nucleoside triphosphate (R00331, EC 2.7.4.6). Catalysed by nucleoside-diphosphate kinase: ndk.

Lipoic acid biosynthesis, plants and bacteria, octanoyl-ACP => dihydrolipoyl-E2/H (module M00881, complete in this genome):
1. Octanoyl-[acp] => [Lipoyl-carrier protein E2]-N6-octanoyl-L-lysine. Octanoyl-[acp] + Lipoyl-carrier protein E2 <=> [Lipoyl-carrier protein E2]-N6-octanoyl-L-lysine + Acyl-carrier protein (R12427, EC 2.3.1.181). Catalysed by lipoyl(octanoyl) transferase: lipB (KB879_00495).
2. [Lipoyl-carrier protein E2]-N6-octanoyl-L-lysine => Enzyme N6-(dihydrolipoyl)lysine. [Lipoyl-carrier protein E2]-N6-octanoyl-L-lysine + [Fe-S] cluster scaffold protein carrying a [4Fe-4S]2+ cluster + 2 S-Adenosyl-L-methionine + 2 Reduced [2Fe-2S] ferredoxin + 8 H+ <=> Enzyme N6-(dihydrolipoyl)lysine + [Fe-S] cluster scaffold protein + 2 Hydrogen sulfide + 4 Fe2+ + 2 L-Methionine + 2 5'-Deoxyadenosine + 2 Oxidized [2Fe-2S] ferredoxin (R12423, EC 2.8.1.8). Catalysed by lipoyl synthase: lipA (KB879_00500).
3. From the substrate of step 1: Octanoyl-[acp] => [Glycine cleavage system H]-N6-octanoyl-L-lysine. Octanoyl-[acp] + Glycine cleavage system H <=> [Glycine cleavage system H]-N6-octanoyl-L-lysine + Acyl-carrier protein (R12428, EC 2.3.1.181). Catalysed by lipoyl(octanoyl) transferase: lipB.
4. [Glycine cleavage system H]-N6-octanoyl-L-lysine => Dihydrolipoylprotein. [Glycine cleavage system H]-N6-octanoyl-L-lysine + [Fe-S] cluster scaffold protein carrying a [4Fe-4S]2+ cluster + 2 S-Adenosyl-L-methionine + 2 Reduced [2Fe-2S] ferredoxin + 8 H+ <=> Dihydrolipoylprotein + [Fe-S] cluster scaffold protein + 2 Hydrogen sulfide + 4 Fe2+ + 2 L-Methionine + 2 5'-Deoxyadenosine + 2 Oxidized [2Fe-2S] ferredoxin (R12424, EC 2.8.1.8). Catalysed by lipoyl synthase: lipA.

Glutathione biosynthesis, glutamate => glutathione (module M00118, complete in this genome):
1. L-Glutamate => gamma-L-Glutamyl-L-cysteine. ATP + L-Glutamate + L-Cysteine <=> ADP + Orthophosphate + gamma-L-Glutamyl-L-cysteine (R00894, EC 6.3.2.2). Catalysed by glutamate---cysteine ligase: gshA (KB879_01985).
2. gamma-L-Glutamyl-L-cysteine => Glutathione. ATP + gamma-L-Glutamyl-L-cysteine + Glycine <=> ADP + Orthophosphate + Glutathione (R00497, EC 6.3.2.3). Catalysed by glutathione synthase: gshB (KB879_01990).

Pimeloyl-ACP biosynthesis, BioC-BioH pathway, malonyl-ACP => pimeloyl-ACP (module M00572, partly present):
1. Malonyl-[acyl-carrier protein] => Malonyl-[acp] methyl ester. S-Adenosyl-L-methionine + Malonyl-[acyl-carrier protein] <=> S-Adenosyl-L-homocysteine + Malonyl-[acp] methyl ester (R09543, EC 2.1.1.197). Catalysed by malonyl-CoA O-methyltransferase: KB879_02075.
2. Malonyl-[acp] methyl ester => 3-Ketoglutaryl-[acp] methyl ester. Malonyl-[acp] methyl ester + Malonyl-[acyl-carrier protein] <=> 3-Ketoglutaryl-[acp] methyl ester + CO2 + Acyl-carrier protein (R10115, EC 2.3.1.179, 2.3.1.41). Catalysed by 3-oxoacyl-[acyl-carrier-protein] synthase I: KB879_13470; 3-oxoacyl-[acyl-carrier-protein] synthase II: fabF (KB879_24740).
3. 3-Ketoglutaryl-[acp] methyl ester => 3-Hydroxyglutaryl-[acp] methyl ester. 3-Ketoglutaryl-[acp] methyl ester + NADPH + H+ <=> 3-Hydroxyglutaryl-[acp] methyl ester + NADP+ (R10116, EC 1.1.1.100). Catalysed by 3-oxoacyl-[acyl-carrier protein] reductase: KB879_03970, KB879_04600, KB879_06640, KB879_10150, KB879_11510, fabG (KB879_17415), KB879_18215, KB879_20775, fabG (KB879_24750), fabG (KB879_28235), KB879_34870, KB879_34940.
4. 3-Hydroxyglutaryl-[acp] methyl ester => Enoylglutaryl-[acp] methyl ester. 3-Hydroxyglutaryl-[acp] methyl ester <=> Enoylglutaryl-[acp] methyl ester + H2O (R10117, EC 4.2.1.59). Catalysed by 3-hydroxyacyl-[acyl-carrier-protein] dehydratase: fabZ (KB879_22300).
